Generated by homology with MetaCyc database (JunGeng/Microbiota-D3): reductive acetyl coenzyme A pathway I (homoacetogenic bacteria)
Organism: Ruminococcus bromii
5 reactions and 4 genes.

1. formate--tetrahydrofolate ligase;formate:tetrahydrofolate ligase;formyltetrahydrofolate synthetase;formate:tetrahydropteroylpolyglutamate ligase;formate-tetrahydrofolate ligase (FORMATETHFLIG-RXN), EC 6.3.4.3
   ATP + formate + H4PteGlun <=> ADP + FORMYL-THF-GLU-N + phosphate  (system)
   Genes: WP_092974477.1

2. methenyl tetrahydrofolate cyclohydrolase;methenyltetrahydrofolate cyclohydrolase;5,10-methenyltetrahydrofolate 5-hydrolase (decyclizing);5,10-methenyl-tetrahydropteroyl-[gamma-Glu] 5-hydrolase (decyclizing) (METHENYLTHFCYCLOHYDRO-RXN), EC 3.5.4.9
   5-10-METHENYL-THF-GLU-N + H2O <=> FORMYL-THF-GLU-N + H+  (system)
   Genes: WP_092978823.1

3. NADP-dependent formate dehydrogenase (FORMATE-DEHYDROGENASE-NADP+-RXN), EC 1.17.1.10
   formate + NADP+ <=> CO2 + NADPH  (system)
   Genes: WP_092979008.1

4. 5,10-methylenetetrahydrofolate reductase;methylene tetrahydrofolate reductase (1.5.1.20-RXN), EC 1.5.1.20
   (-)CH2H4folate + NADH + H+ => 5-METHYL-THF-GLU-N + NAD+  (system)
   Genes: WP_092976283.1

5. NADP-dependent methylene tetrahydrofolate dehydrogenase;NADP+-dependent methylenetetrahydrofolate dehydrogenase;NADP-dependent methylenetetrahydrofolate dehydrogenase;5,10-methylenetetrahydrofolate:NADP+ oxidoreductase (METHYLENETHFDEHYDROG-NADP-RXN), EC 1.5.1.5
   (-)CH2H4folate + NADP+ <=> 5-10-METHENYL-THF-GLU-N + NADPH  (system)
   Genes: WP_092978823.1